One subsystem of AGORA2 Streptococcus agalactiae CCUG 37739, a genome-scale metabolic model of Streptococcus agalactiae CCUG 37739, version 2.01: 34 reactions and 46 genes.

1. 6-phospho-beta-glucosidase, EC 3.2.1.86
   H2O + Salicin 6-phosphate -> 2-(Hydroxymethyl)phenol + D-Glucose 6-phosphate  (cytosol)
   Genes: WP_000989488.1 or WP_000215677.1 or SAG0062_RS114375 or SAG0062_RS112775

2. alpha-D-Glucose 6-phosphate ketol-isomerase, EC 5.3.1.9
   D-Glucose 6-phosphate <-> beta-D-glucose 6-phosphate  (cytosol)
   Genes: SAG0062_RS116700 or QOR44_RS02235

3. beta-D-Glucose 6-phosphate ketol-isomerase, EC 5.3.1.9
   beta-D-glucose 6-phosphate <-> D-Fructose 6-phosphate  (cytosol)
   Genes: QOR44_RS02235 or SAG0062_RS116700

4. Phosphofructokinase, EC 2.7.1.11
   ATP + D-Fructose 6-phosphate -> ADP + D-Fructose 1,6-bisphosphate + H+  (cytosol)
   Genes: 1105259.3.1332_22.peg

5. Fructose-Bisphosphate Aldolase, EC 4.1.2.13
   D-Fructose 1,6-bisphosphate <-> Dihydroxyacetone phosphate + Glyceraldehyde 3-phosphate  (cytosol)
   Genes: 1105259.3.1888_5.peg

6. Triose-Phosphate Isomerase, EC 5.3.1.1
   Dihydroxyacetone phosphate <-> Glyceraldehyde 3-phosphate  (cytosol)
   Genes: 1105259.3.1547_45.peg

7. glyceraldehyde-3-phosphate dehydrogenase (NADP+) irreversible
   Glyceraldehyde 3-phosphate + H2O + NADP+ -> 3-Phospho-D-glycerate + 2 H+ + NADPH  (cytosol)
   Genes: SAG0062_RS112920

8. Phosphoglycerate Kinase, EC 2.7.2.3
   3-Phospho-D-glycerate + ATP <-> 3-Phospho-D-glyceroyl phosphate + ADP  (cytosol)
   Genes: 1105259.3.905_30.peg

9. Glyceraldehyde-3-Phosphate Dehydrogenase, EC 1.2.1.12, 1.2.1.59
   Glyceraldehyde 3-phosphate + NAD+ + phosphate <-> 3-Phospho-D-glyceroyl phosphate + H+ + NADH  (cytosol)

10. D-Glyceraldehyde-3-phosphate:NADP+ oxidoreductase(phosphorylating), EC 1.2.1.13, 1.2.1.59
   Glyceraldehyde 3-phosphate + NADP+ + phosphate <-> 3-Phospho-D-glyceroyl phosphate + H+ + NADPH  (cytosol)
   Genes: 1105259.3.1487_12.peg

11. Phosphoglycerate Mutase, EC 5.4.2.1, 5.4.2.11, 5.4.2.12
   D-Glycerate 2-phosphate <-> 3-Phospho-D-glycerate  (cytosol)
   Genes: 1105259.3.1546_33.peg

12. Fructose-Bisphosphatase, EC 3.1.3.11
   D-Fructose 1,6-bisphosphate + H2O -> D-Fructose 6-phosphate + phosphate  (cytosol)
   Genes: 1105259.3.528_9.peg

13. Glucose-6-Phosphate Isomerase, EC 5.3.1.9
   D-Glucose 6-phosphate <-> D-Fructose 6-phosphate  (cytosol)
   Genes: 1105259.3.694_27.peg

14. Phosphoglucomutase, EC 5.4.2.2, 5.4.2.5, 5.4.2.8
   D-Glucose 1-phosphate <-> D-Glucose 6-phosphate  (cytosol)
   Genes: WP_000222544.1 or SAG0062_RS114205 or WP_001106854.1

15. Salicin 6 phosphate glucohydrolase, EC 3.2.1.86
   H2O + Salicin 6-phosphate -> 2-(Hydroxymethyl)phenol + beta-D-glucose 6-phosphate  (cytosol)
   Genes: (SAG0062_RS114375 or SAG0062_RS112775 or WP_000989488.1 or WP_000215677.1) or (SAG0062_RS114375 or SAG0062_RS112775 or WP_000989488.1 or WP_000215677.1)

16. Arbutin 6-phosphate glucohydrolase, EC 3.2.1.86
   Arbutin 6-phosphate + H2O -> D-Glucose 6-phosphate + Hydroquinone  (cytosol)
   Genes: WP_000989488.1 or WP_000215677.1 or SAG0062_RS114375 or SAG0062_RS112775

17. Arbutin 6-phosphate glucohydrolase, EC 3.2.1.86
   Arbutin 6-phosphate + H2O -> beta-D-glucose 6-phosphate + Hydroquinone  (cytosol)
   Genes: (SAG0062_RS114375 or SAG0062_RS112775 or WP_000989488.1 or WP_000215677.1) or (WP_000989488.1 or WP_000215677.1 or SAG0062_RS114375 or SAG0062_RS112775)

18. alcohol dehydrogenase (ethanol), EC 1.1.1.1, 1.1.1.71
   Ethanol + NAD+ <-> Acetaldehyde + H+ + NADH  (cytosol)
   Genes: (QOR44_RS07990 or SAG0062_RS116140 or SAG0062_RS116145) or (SAG0062_RS116140 or QOR44_RS07990 or SAG0062_RS116145)

19. Aldehyde Dehydrogenase (Acetaldehyde, NAD), EC 1.2.1.3, 1.2.1.5
   Acetaldehyde + H2O + NAD+ -> Acetate + 2 H+ + NADH  (cytosol)
   Genes: WP_000323650.1

20. Acetyl Coenzyme A Synthetase, EC 6.2.1.1
   Acetate + ATP + CoA -> Acetyl-CoA + AMP + Diphosphate  (cytosol)

21. pyruvate dehydrogenase (dihydrolipoamide) reversible, EC 2.3.1.12
   S-Acetyldihydrolipoamide + CoA <-> Acetyl-CoA + dihydrolipoamide  (cytosol)
   Genes: SAG0062_RS113190

22. pyruvate dehydrogenase (dihydrolipoamide dehydrogenase), EC 1.8.1.4
   dihydrolipoamide + NAD+ -> H+ + lipoamide + NADH  (cytosol)
   Genes: SAG0062_RS113195 or SAG0062_RS110925

23. aldehyde dehydrogenase D glyceraldehyde NAD
   D-Glyceraldehyde + H2O + NAD+ -> D-glycerate + 2 H+ + NADH  (cytosol)
   Genes: WP_000323650.1

24. 6-phospho-beta-glucosidase, EC 3.2.1.86
   6-Phospho-beta-D-glucosyl-(1,4)-D-glucose + H2O -> D-Glucose 6-phosphate + D-glucose  (cytosol)
   Genes: (SAG0062_RS112775 or SAG0062_RS114375 or WP_000215677.1 or WP_000989488.1) or (SAG0062_RS112775 or SAG0062_RS114375 or WP_000215677.1 or WP_000989488.1)

25. aldose 1-epimerase (glucose), reversible, EC 5.1.3.3
   beta D-glucose <-> D-glucose  (cytosol)
   Genes: QOR44_RS02455 or SAG0062_RS117100

26. Hexokinase (D-Glucose:ATP), EC 2.7.1.1, 2.7.1.2
   ATP + D-glucose -> ADP + D-Glucose 6-phosphate + H+  (cytosol)
   Genes: QOR44_RS02610 or SAG0062_RS117250

27. Enolase, EC 4.2.1.11
   D-Glycerate 2-phosphate <-> H2O + Phosphoenolpyruvate  (cytosol)
   Genes: 1105259.3.483_3.peg

28. Pyruvate Kinase, EC 2.7.1.40
   ADP + H+ + Phosphoenolpyruvate -> ATP + Pyruvate  (cytosol)
   Genes: 1105259.3.1331_36.peg

29. L-Lactate Dehydrogenase, EC 1.1.1.27
   L-lactate + NAD+ <-> H+ + NADH + Pyruvate  (cytosol)
   Genes: (QOR44_RS04470 or SAG0062_RS111000 or WP_000197052.1 or SAG0062_RS113710) or (SAG0062_RS113710 or WP_000197052.1 or QOR44_RS04470 or SAG0062_RS111000)

30. Pyruvate,phosphate dikinase., EC 2.7.9.1
   ATP + phosphate + Pyruvate -> AMP + H+ + Phosphoenolpyruvate + Diphosphate  (cytosol)
   Genes: WP_000448257.1 or SAG0062_RS112170

31. fructose-1-phosphate kinase, EC 2.7.1.56
   ATP + D-Fructose 1-phosphate -> ADP + D-Fructose 1,6-bisphosphate + H+  (cytosol)
   Genes: (SAG0062_RS119145 or WP_000640758.1) and (WP_000604238.1 or SAG0062_RS115130)

32. glucose-1-phosphate adenylyltransferase, EC 2.7.7.27
   ATP + D-Glucose 1-phosphate + H+ -> ADP alpha-D-glucoside(2-) + Diphosphate  (cytosol)
   Genes: SAG0062_RS113065 and (WP_000787295.1 or SAG0062_RS113060)

33. ATPD-glucose 6-phosphotransferase, EC 2.7.1.1
   ATP + beta D-glucose -> ADP + beta-D-glucose 6-phosphate + H+  (cytosol)
   Genes: SAG0062_RS117250 or QOR44_RS02610

34. Phosphofructokinase, EC 2.7.1.11
   ATP + D-Tagatose 6-phosphate -> ADP + H+ + D-Tagatose 1,6-biphosphate  (cytosol)
   Genes: ((SAG0062_RS115130 or WP_000604238.1) and (SAG0062_RS119145 or WP_000640758.1)) or SAG0062_RS113625 or SAG0062_RS115380

Subsystem: Glycolysis/gluconeogenesis